A KEGG organism pathway
Organism: Ligilactobacillus salivarius JCM1046 (Prokaryotes > Bacteria > Bacilli > Ligilactobacillus)
Genes are placed on KEGG's reference pathway by orthology. The organism may not use every step.

Reactions
* 5-Amino-6-(5'-phospho-D-ribitylamino)uracil => 5-Amino-6-(1-D-ribitylamino)uracil. 5-Amino-6-(5'-phospho-D-ribitylamino)uracil + H2O <=> 5-Amino-6-(1-D-ribitylamino)uracil + Orthophosphate (R07280, EC 3.1.3.104). Catalysed by 5-amino-6-(5-phospho-D-ribitylamino)uracil phosphatase: LSJ_1002.
* Riboflavin => FMN. ATP + Riboflavin <=> ADP + FMN (R00549, EC 2.7.1.26). Catalysed by riboflavin kinase / FMN adenylyltransferase: ribF (LSJ_0622).
* FMN => FAD. ATP + FMN <=> Diphosphate + FAD (R00161, EC 2.7.7.2). Catalysed by riboflavin kinase / FMN adenylyltransferase: ribF.
* FMN => Reduced FMN. Reduced FMN + NADP+ <=> FMN + NADPH + H+ (R05706, EC 1.5.1.38). Catalysed by FMN reductase: LSJ_1550c; FMN reductase (NADPH): LSJ_1440, LSJ_1763c.
* Dimethylallyl diphosphate => Dimethylallyl phosphate. Dimethylallyl diphosphate + H2O <=> Dimethylallyl phosphate + Orthophosphate (R12896, EC 3.6.1.-). Catalysed by ADP-ribose diphosphatase: nudF (LSJ_0877).

Name of this pathway: Riboflavin metabolism - Ligilactobacillus salivarius JCM1046
KEGG pathway lsj00740
Class: Metabolism > Metabolism of cofactors and vitamins
